Nucleotide metabolism - Clostridium diolis
KEGG pathway cdy01232
Organism: Clostridium diolis (Prokaryotes > Bacteria > Clostridia > Clostridium)
Genes are placed on KEGG's reference pathway by orthology. The organism may not use every step.
Class: Pathway map

Deoxyribonucleotide biosynthesis, ADP/GDP/CDP/UDP => dATP/dGTP/dCTP/dUTP (module M00053, complete in this genome):
1) ADP => dADP. dADP + Thioredoxin disulfide + H2O <=> Thioredoxin + ADP (R02017, EC 1.17.4.1). Catalysed by ribonucleoside-diphosphate reductase alpha chain: F3K33_01135; ribonucleoside-diphosphate reductase beta chain: F3K33_01140.
2) dADP <=> dATP. ATP + dADP <=> ADP + dATP (R01137, EC 2.7.4.6). Catalysed by nucleoside-diphosphate kinase: F3K33_21670.
3) New starting compound: GDP => dGDP. dGDP + Thioredoxin disulfide + H2O <=> GDP + Thioredoxin (R02019, EC 1.17.4.1). Catalysed by ribonucleoside-diphosphate reductase alpha chain: F3K33_01135; ribonucleoside-diphosphate reductase beta chain: F3K33_01140.
4) dGDP <=> dGTP. ATP + dGDP <=> ADP + dGTP (R01857, EC 2.7.4.6). Catalysed by nucleoside-diphosphate kinase: F3K33_21670.
5) New starting compound: CDP => dCDP. dCDP + Thioredoxin disulfide + H2O <=> Thioredoxin + CDP (R02024, EC 1.17.4.1). Catalysed by ribonucleoside-diphosphate reductase alpha chain: F3K33_01135; ribonucleoside-diphosphate reductase beta chain: F3K33_01140.
6) dCDP <=> dCTP. ATP + dCDP <=> ADP + dCTP (R02326, EC 2.7.4.6). Catalysed by nucleoside-diphosphate kinase: F3K33_21670.
7) New starting compound: UDP <=> dUDP. dUDP + Thioredoxin disulfide + H2O <=> Thioredoxin + UDP (R02018, EC 1.17.4.1). Catalysed by ribonucleoside-diphosphate reductase alpha chain: F3K33_01135; ribonucleoside-diphosphate reductase beta chain: F3K33_01140.
8) dUDP <=> dUTP. ATP + dUDP <=> ADP + dUTP (R02331, EC 2.7.4.6). Catalysed by nucleoside-diphosphate kinase: F3K33_21670.

Pyrimidine deoxyribonucleotide biosynthesis, UDP => dTTP (module M00938, complete in this genome):
1) UDP <=> dUDP. Reaction R02018 (F3K33_01135, F3K33_01140), as in step 7 of module M00053.
2) dUDP <=> dUTP. Reaction R02331 (F3K33_21670), as in step 8 of module M00053.
3) dUTP => dUMP. dUTP + H2O <=> dUMP + Diphosphate (R02100, EC 3.6.1.23). Catalysed by dUTP diphosphatase: F3K33_03710.
4) dUMP => dTMP. dUMP + 5,10-Methylenetetrahydrofolate <=> Dihydrofolate + dTMP (R02101, EC 2.1.1.45). Catalysed by thymidylate synthase: F3K33_25455.
5) dTMP => dTDP. ATP + dTMP <=> ADP + dTDP (R02094, EC 2.7.4.9). Catalysed by dTMP kinase: F3K33_00725.
6) dTDP <=> dTTP. ATP + dTDP <=> ADP + dTTP (R02093, EC 2.7.4.6). Catalysed by nucleoside-diphosphate kinase: F3K33_21670.

Guanine ribonucleotide biosynthesis, IMP => GDP,GTP (module M00050, complete in this genome):
1) IMP => Xanthosine 5'-phosphate. IMP + NAD+ + H2O <=> Xanthosine 5'-phosphate + NADH + H+ (R01130, EC 1.1.1.205). Catalysed by IMP dehydrogenase: guaB (F3K33_01670), F3K33_10550.
2) Xanthosine 5'-phosphate => GMP. ATP + Xanthosine 5'-phosphate + Ammonia <=> AMP + Diphosphate + GMP (R01230, EC 6.3.5.2). Catalysed by GMP synthase (glutamine-hydrolysing): guaA (F3K33_01675). Alternatively: ATP + Xanthosine 5'-phosphate + L-Glutamine + H2O <=> AMP + Diphosphate + GMP + L-Glutamate (R01231, EC 6.3.5.2). Catalysed by GMP synthase (glutamine-hydrolysing): guaA.
3) GMP <=> GDP. ATP + GMP <=> ADP + GDP (R00332, EC 2.7.4.8). Catalysed by guanylate kinase: F3K33_06155.
4) GDP <=> GTP. ATP + GDP <=> ADP + GTP (R00330, EC 2.7.4.6). Catalysed by nucleoside-diphosphate kinase: F3K33_21670.

Pyrimidine ribonucleotide biosynthesis, UMP => UDP/UTP,CDP/CTP (module M00052, complete in this genome):
1) UMP <=> UDP. ATP + UMP <=> ADP + UDP (R00158, EC 2.7.4.22). Catalysed by uridylate kinase: F3K33_06400.
2) UDP <=> UTP. ATP + UDP <=> ADP + UTP (R00156, EC 2.7.4.6). Catalysed by nucleoside-diphosphate kinase: F3K33_21670.
3) UTP => CTP. ATP + UTP + Ammonia <=> ADP + Orthophosphate + CTP (R00571, EC 6.3.4.2). Catalysed by CTP synthase: F3K33_02290. Alternatively: ATP + UTP + L-Glutamine + H2O <=> ADP + Orthophosphate + CTP + L-Glutamate (R00573, EC 6.3.4.2). Catalysed by CTP synthase: F3K33_02290.
4) CTP <=> CDP. ATP + CDP <=> ADP + CTP (R00570, EC 2.7.4.6). Catalysed by nucleoside-diphosphate kinase: F3K33_21670.

Adenine ribonucleotide biosynthesis, IMP => ADP,ATP (module M00049, complete in this genome):
1) IMP => N6-(1,2-Dicarboxyethyl)-AMP. GTP + IMP + L-Aspartate <=> GDP + Orthophosphate + N6-(1,2-Dicarboxyethyl)-AMP (R01135, EC 6.3.4.4). Catalysed by adenylosuccinate synthase: F3K33_10385, F3K33_26060.
2) N6-(1,2-Dicarboxyethyl)-AMP => AMP. N6-(1,2-Dicarboxyethyl)-AMP <=> Fumarate + AMP (R01083, EC 4.3.2.2). Catalysed by adenylosuccinate lyase: F3K33_06555.
3) AMP <=> ADP. ATP + AMP <=> 2 ADP (R00127, EC 2.7.4.3). Catalysed by adenylate kinase: F3K33_01025.
4) ADP <=> ATP. ATP + NDP <=> ADP + Nucleoside triphosphate (R00331, EC 2.7.4.6). Catalysed by nucleoside-diphosphate kinase: F3K33_21670.

Adenine ribonucleotide degradation, AMP => Urate (module M00958, partly present):
1) AMP => IMP. Reaction R00181. No gene is listed for this step.
2) IMP => Inosine. IMP + H2O <=> Inosine + Orthophosphate (R01126, EC 3.1.3.5). Catalysed by 5'/3'-nucleotidase: surE (F3K33_05285); 2',3'-cyclic-nucleotide 2'-phosphodiesterase / 3'-nucleotidase / 5'-nucleotidase: F3K33_03605.
3) From the substrate of step 1: AMP => Adenosine. AMP + H2O <=> Adenosine + Orthophosphate (R00183, EC 3.1.3.5). Catalysed by 5'/3'-nucleotidase: surE; 2',3'-cyclic-nucleotide 2'-phosphodiesterase / 3'-nucleotidase / 5'-nucleotidase: F3K33_03605.
4) Adenosine => Inosine. Adenosine + H2O <=> Inosine + Ammonia (R01560, EC 3.5.4.4). Catalysed by purine-nucleoside/S-methyl-5'-thioadenosine phosphorylase / adenosine deaminase: pgeF (F3K33_06075).
5) Inosine <=> Hypoxanthine. Inosine + Orthophosphate <=> Hypoxanthine + alpha-D-Ribose 1-phosphate (R01863, EC 2.4.2.1). Catalysed by purine-nucleoside phosphorylase: deoD (F3K33_15845), deoD (F3K33_21180); purine-nucleoside/S-methyl-5'-thioadenosine phosphorylase / adenosine deaminase: pgeF; purine/pyrimidine-nucleoside phosphorylase: F3K33_08885.
6) Hypoxanthine => Xanthine. Hypoxanthine + NAD+ + H2O <=> Xanthine + NADH + H+ (R01768, EC 1.17.1.4). Catalysed by xanthine dehydrogenase FAD-binding subunit: F3K33_02745, F3K33_09900.
7) Xanthine => Urate. Xanthine + NAD+ + H2O <=> Urate + NADH + H+ (R02103, EC 1.17.1.4). Catalysed by xanthine dehydrogenase FAD-binding subunit: F3K33_02745, F3K33_09900.

Guanine ribonucleotide degradation, GMP => Urate (module M00959, partly present):
1) GMP => Guanosine. GMP + H2O <=> Guanosine + Orthophosphate (R01227, EC 3.1.3.5). Catalysed by 5'/3'-nucleotidase: surE; 2',3'-cyclic-nucleotide 2'-phosphodiesterase / 3'-nucleotidase / 5'-nucleotidase: F3K33_03605.
2) Guanosine <=> Guanine. Guanosine + Orthophosphate <=> Guanine + alpha-D-Ribose 1-phosphate (R02147, EC 2.4.2.1). Catalysed by purine-nucleoside phosphorylase: deoD; purine-nucleoside/S-methyl-5'-thioadenosine phosphorylase / adenosine deaminase: pgeF; purine/pyrimidine-nucleoside phosphorylase: F3K33_08885.
3) Guanine => Xanthine. Guanine + H2O <=> Xanthine + Ammonia (R01676, EC 3.5.4.3). Catalysed by guanine deaminase: guaD (F3K33_02700), guaD (F3K33_09835).
4) Xanthine => Urate. Reaction R02103 (F3K33_02745, F3K33_09900), as in step 7 of module M00958.

Further reactions:
- Adenine <=> AMP. AMP + Diphosphate <=> Adenine + 5-Phospho-alpha-D-ribose 1-diphosphate (R00190, EC 2.4.2.7). Catalysed by adenine phosphoribosyltransferase: F3K33_08000.
- Adenine => Hypoxanthine. Adenine + H2O <=> Hypoxanthine + Ammonia (R01244, EC 3.5.4.2). Catalysed by adenine deaminase: ade (F3K33_06835).
- Hypoxanthine => IMP. IMP + Diphosphate <=> Hypoxanthine + 5-Phospho-alpha-D-ribose 1-diphosphate (R01132, EC 2.4.2.8). Catalysed by hypoxanthine phosphoribosyltransferase: hpt (F3K33_00600), hpt (F3K33_21650).
- dGTP => Deoxyguanosine. dGTP + H2O <=> Deoxyguanosine + Triphosphate (R01856, EC 3.1.5.1). Catalysed by dGTPase: F3K33_04630, dgt (F3K33_24700).
- dGMP => Deoxyguanosine. dGMP + H2O <=> Deoxyguanosine + Orthophosphate (R01968, EC 3.1.3.5). Catalysed by 5'/3'-nucleotidase: surE; 2',3'-cyclic-nucleotide 2'-phosphodiesterase / 3'-nucleotidase / 5'-nucleotidase: F3K33_03605.
- Deoxyguanosine <=> Guanine. Deoxyguanosine + Orthophosphate <=> Guanine + 2-Deoxy-D-ribose 1-phosphate (R01969, EC 2.4.2.1). Catalysed by purine-nucleoside phosphorylase: deoD.
- Guanine => GMP. GMP + Diphosphate <=> Guanine + 5-Phospho-alpha-D-ribose 1-diphosphate (R01229, EC 2.4.2.22, 2.4.2.8). Catalysed by hypoxanthine phosphoribosyltransferase: hpt; xanthine phosphoribosyltransferase: F3K33_12410.
- dGMP <=> dGDP. ATP + dGMP <=> ADP + dGDP (R02090, EC 2.7.4.8). Catalysed by guanylate kinase: F3K33_06155.
- Uracil => UMP. UMP + Diphosphate <=> Uracil + 5-Phospho-alpha-D-ribose 1-diphosphate (R00966, EC 2.4.2.9). Catalysed by uracil phosphoribosyltransferase: F3K33_02340; pyrimidine operon attenuation protein / uracil phosphoribosyltransferase: pyrR (F3K33_08275).
- UMP => Uridine. UMP + H2O <=> Uridine + Orthophosphate (R00963, EC 3.1.3.5). Catalysed by 5'/3'-nucleotidase: surE; 2',3'-cyclic-nucleotide 2'-phosphodiesterase / 3'-nucleotidase / 5'-nucleotidase: F3K33_03605.
- Uridine => UMP. ATP + Uridine <=> ADP + UMP (R00964, EC 2.7.1.48). Catalysed by uridine kinase: F3K33_08090, F3K33_14480, F3K33_23065.
- Uridine => UMP. GTP + Uridine <=> GDP + UMP (R00968, EC 2.7.1.48). Catalysed by uridine kinase: F3K33_08090, F3K33_14480, F3K33_23065.
- Uridine <=> Uracil. Uridine + Orthophosphate <=> Uracil + alpha-D-Ribose 1-phosphate (R01876, EC 2.4.2.2, 2.4.2.3). Catalysed by uridine phosphorylase: udp (F3K33_15865); purine/pyrimidine-nucleoside phosphorylase: F3K33_08885.
- CMP => Cytidine. CMP + H2O <=> Cytidine + Orthophosphate (R00511, EC 3.1.3.5). Catalysed by 5'/3'-nucleotidase: surE; 2',3'-cyclic-nucleotide 2'-phosphodiesterase / 3'-nucleotidase / 5'-nucleotidase: F3K33_03605.
- Cytidine => CMP. ATP + Cytidine <=> ADP + CMP (R00513, EC 2.7.1.48). Catalysed by uridine kinase: F3K33_08090, F3K33_14480, F3K33_23065.
- CMP <=> CDP. ATP + CMP <=> ADP + CDP (R00512, EC 2.7.4.25). Catalysed by CMP/dCMP kinase: F3K33_13000.
- Cytidine => CMP. GTP + Cytidine <=> GDP + CMP (R00517, EC 2.7.1.48). Catalysed by uridine kinase: F3K33_08090, F3K33_14480, F3K33_23065.
- Cytidine => Uridine. Cytidine + H2O <=> Uridine + Ammonia (R01878, EC 3.5.4.5). Catalysed by cytidine deaminase: F3K33_13600, cdd (F3K33_15860), F3K33_17425.
- Cytidine <=> Cytosine. Cytidine + Orthophosphate <=> Cytosine + alpha-D-Ribose 1-phosphate (R02296, EC 2.4.2.2). Catalysed by purine/pyrimidine-nucleoside phosphorylase: F3K33_08885.
- dCMP => dUMP. dCMP + H2O <=> dUMP + Ammonia (R01663, EC 3.5.4.12). Catalysed by dCMP deaminase: F3K33_02345.
- dUMP => dUDP. ATP + dUMP <=> ADP + dUDP (R02098, EC 2.7.4.9). Catalysed by dTMP kinase: F3K33_00725.
- dUMP => Deoxyuridine. dUMP + H2O <=> Deoxyuridine + Orthophosphate (R02102, EC 3.1.3.5). Catalysed by 5'/3'-nucleotidase: surE; 2',3'-cyclic-nucleotide 2'-phosphodiesterase / 3'-nucleotidase / 5'-nucleotidase: F3K33_03605.
- Deoxyuridine => dUMP. ATP + Deoxyuridine <=> ADP + dUMP (R02099, EC 2.7.1.21). Catalysed by thymidine kinase: F3K33_02310.
- dCMP => Deoxycytidine. dCMP + H2O <=> Deoxycytidine + Orthophosphate (R01664, EC 3.1.3.5). Catalysed by 5'/3'-nucleotidase: surE; 2',3'-cyclic-nucleotide 2'-phosphodiesterase / 3'-nucleotidase / 5'-nucleotidase: F3K33_03605.
- dCMP <=> dCDP. ATP + dCMP <=> ADP + dCDP (R01665, EC 2.7.4.25). Catalysed by CMP/dCMP kinase: F3K33_13000.
- Deoxycytidine => Deoxyuridine. Deoxycytidine + H2O <=> Deoxyuridine + Ammonia (R02485, EC 3.5.4.5). Catalysed by cytidine deaminase: F3K33_13600, cdd, F3K33_17425.
- dCTP => dUTP. dCTP + H2O <=> dUTP + Ammonia (R02325, EC 3.5.4.13). Catalysed by dCTP deaminase: dcd (F3K33_01825), F3K33_23415.
- dTMP => Thymidine. dTMP + H2O <=> Thymidine + Orthophosphate (R01569, EC 3.1.3.5). Catalysed by 5'/3'-nucleotidase: surE; 2',3'-cyclic-nucleotide 2'-phosphodiesterase / 3'-nucleotidase / 5'-nucleotidase: F3K33_03605.
- Thymidine => dTMP. ATP + Thymidine <=> ADP + dTMP (R01567, EC 2.7.1.21). Catalysed by thymidine kinase: F3K33_02310.
- Thymidine <=> Thymine. Thymidine + Orthophosphate <=> Thymine + 2-Deoxy-D-ribose 1-phosphate (R01570, EC 2.4.2.2). Catalysed by purine/pyrimidine-nucleoside phosphorylase: F3K33_08885.
- Adenosine <=> Adenine. Adenosine + Orthophosphate <=> Adenine + alpha-D-Ribose 1-phosphate (R01561, EC 2.4.2.1). Catalysed by purine-nucleoside phosphorylase: deoD; purine-nucleoside/S-methyl-5'-thioadenosine phosphorylase / adenosine deaminase: pgeF; purine/pyrimidine-nucleoside phosphorylase: F3K33_08885.
- Xanthine => Xanthosine 5'-phosphate. Xanthosine 5'-phosphate + Diphosphate <=> Xanthine + 5-Phospho-alpha-D-ribose 1-diphosphate (R02142, EC 2.4.2.22, 2.4.2.8). Catalysed by hypoxanthine phosphoribosyltransferase: hpt; xanthine phosphoribosyltransferase: F3K33_12410.
- Xanthosine 5'-phosphate => Xanthosine. Xanthosine 5'-phosphate + H2O <=> Xanthosine + Orthophosphate (R02719, EC 3.1.3.5). Catalysed by 5'/3'-nucleotidase: surE; 2',3'-cyclic-nucleotide 2'-phosphodiesterase / 3'-nucleotidase / 5'-nucleotidase: F3K33_03605.
- Xanthosine <=> Xanthine. Xanthosine + Orthophosphate <=> Xanthine + alpha-D-Ribose 1-phosphate (R02297, EC 2.4.2.1). Catalysed by purine-nucleoside phosphorylase: deoD; purine/pyrimidine-nucleoside phosphorylase: F3K33_08885.
- ATP => dATP. ATP + Formate <=> dATP + CO2 + H2O (R11634, EC 1.1.98.6). Catalysed by ribonucleoside-triphosphate reductase (formate): F3K33_00390.
- GTP => dGTP. GTP + Formate <=> dGTP + CO2 + H2O (R11633, EC 1.1.98.6). Catalysed by ribonucleoside-triphosphate reductase (formate): F3K33_00390.
- UTP => dUTP. UTP + Formate <=> dUTP + CO2 + H2O (R11635, EC 1.1.98.6). Catalysed by ribonucleoside-triphosphate reductase (formate): F3K33_00390.
- CTP => dCTP. CTP + Formate <=> dCTP + CO2 + H2O (R11636, EC 1.1.98.6). Catalysed by ribonucleoside-triphosphate reductase (formate): F3K33_00390.
- XTP => Xanthosine 5'-phosphate. XTP + H2O <=> Xanthosine 5'-phosphate + Diphosphate (R02720, EC 3.6.1.66). Catalysed by XTP/dITP diphosphohydrolase: F3K33_01975.
- dIDP <=> dITP. ATP + dIDP <=> ADP + dITP (R03530, EC 2.7.4.6). Catalysed by nucleoside-diphosphate kinase: F3K33_21670.
- dITP => 2'-Deoxyinosine 5'-phosphate. dITP + H2O <=> 2'-Deoxyinosine 5'-phosphate + Diphosphate (R03531, EC 3.6.1.66). Catalysed by XTP/dITP diphosphohydrolase: F3K33_01975.
- 2'-Deoxyinosine 5'-phosphate => Deoxyinosine. 2'-Deoxyinosine 5'-phosphate + H2O <=> Deoxyinosine + Orthophosphate (R12958, EC 3.1.3.5). Catalysed by 5'/3'-nucleotidase: surE; 2',3'-cyclic-nucleotide 2'-phosphodiesterase / 3'-nucleotidase / 5'-nucleotidase: F3K33_03605.
- Deoxyinosine <=> Hypoxanthine. Deoxyinosine + Orthophosphate <=> Hypoxanthine + 2-Deoxy-D-ribose 1-phosphate (R02748, EC 2.4.2.1). Catalysed by purine-nucleoside phosphorylase: deoD.
- IDP <=> ITP. ATP + IDP <=> ADP + ITP (R00722, EC 2.7.4.6). Catalysed by nucleoside-diphosphate kinase: F3K33_21670.
- dAMP <=> dADP. ATP + dAMP <=> ADP + dADP (R01547, EC 2.7.4.3). Catalysed by adenylate kinase: F3K33_01025.
- dAMP => Deoxyadenosine. dAMP + H2O <=> Deoxyadenosine + Orthophosphate (R02088, EC 3.1.3.5). Catalysed by 5'/3'-nucleotidase: surE; 2',3'-cyclic-nucleotide 2'-phosphodiesterase / 3'-nucleotidase / 5'-nucleotidase: F3K33_03605.
- Deoxyadenosine <=> Adenine. Deoxyadenosine + Orthophosphate <=> Adenine + 2-Deoxy-D-ribose 1-phosphate (R02557, EC 2.4.2.1). Catalysed by purine-nucleoside phosphorylase: deoD.

Modules complete in this genome:
- Adenine ribonucleotide biosynthesis, IMP => ADP,ATP (M00049)
- Guanine ribonucleotide biosynthesis, IMP => GDP,GTP (M00050)
- Pyrimidine ribonucleotide biosynthesis, UMP => UDP/UTP,CDP/CTP (M00052)
- Deoxyribonucleotide biosynthesis, ADP/GDP/CDP/UDP => dATP/dGTP/dCTP/dUTP (M00053)
- Pyrimidine deoxyribonucleotide biosynthesis, UDP => dTTP (M00938)
